ELEG2014-04.16 (LewisLabUCSD/celegans_reconciliation): purine metabolism, inosine-5'-phosphate biosynthesis II
Organism: an organism or community that the file does not name
5 reactions and 3 genes.

reaction | equation | compartment | EC | gene rule | PMID
Phosphoribosylaminoimidazole-succinocarboxamide synthetase | ATP + 5-amino-1-(5-phospho-D-ribosyl)imidazole-4-carboxylate + L-aspartate -> 2 H+ + ADP + phosphate + 5-phosphoribosyl-4-(N-succinocarboxamide)-5-aminoimidazole | cytosol | 6.3.2.6 | B0286.3 | -
Adenylosuccinate lyase | 5-phosphoribosyl-4-(N-succinocarboxamide)-5-aminoimidazole <-> fumarate + aminoimidazole carboxamide ribonucleotide | cytosol | 4.3.2.2 | R06C7.5 | -
Phosphoribosylaminoimidazolecarboxamide formyltransferase | 10-formyl-tetrahydrofolate + aminoimidazole carboxamide ribonucleotide <-> tetrahydrofolate + phosphoribosyl-formamido-carboxamide | cytosol | 2.1.2.3 | C55F2.1 | -
IMP cyclohydrolase | IMP + H2O <-> phosphoribosyl-formamido-carboxamide | cytosol | 3.5.4.10 | C55F2.1 | -
Phosphoribosylaminoimidazole carboxylase | 2 H+ + 5-amino-1-(5-phospho-D-ribosyl)imidazole-4-carboxylate <-> 5-aminoimidazole ribonucleotide + CO2 | cytosol | 4.1.1.21 | B0286.3 | -